Model Exported from COBRA Toolbox (emilpaulitz/PCM): MetaCyc:GDP-alpha-D-glucose biosynthesis
Organism: an organism or community that the file does not name
4 reactions and 1 gene.

1. Phosphoglucomutase, EC 5.4.2.2
   beta-D-glucose 6-phosphate + 0.0396092 prot_G01426 → Glucose 1-phosphate  (chloroplast)
   Genes: ATBur_0_5G50720

2. Phosphoglucomutase (reversible), EC 5.4.2.2
   Glucose 1-phosphate + 0.116774 prot_G01426 → beta-D-glucose 6-phosphate  (chloroplast)
   Genes: ATBur_0_5G50720

3. alpha-D-glucose 1,6-phosphomutase, EC 5.4.2.2
   2 H+, proton + Glucose 1-phosphate + 0.116774 prot_G01426 → D-Glucose 6-phosphate  (chloroplast)
   Genes: ATBur_0_5G50720

4. alpha-D-glucose 1,6-phosphomutase (reversible), EC 5.4.2.2
   D-Glucose 6-phosphate + 0.0396092 prot_G01426 → 2 H+, proton + Glucose 1-phosphate  (chloroplast)
   Genes: ATBur_0_5G50720